One subsystem of 1208_or_mb1_mdr_rdr_dp_mb2_lib_bz_fix (JorgeAEP/JorgeEspejel_MasterThesis), a genome-scale metabolic model of an organism or community that the file does not name: 45 reactions and 18 genes.
The model file names no subsystems; reactions are grouped by the subsystem or pathway that their identifiers have in BiGG, VMH, KEGG or MetaCyc, so a group may be only a fragment of its pathway.

reaction | equation | compartment | EC | gene rule | PMID
3-cis-2-trans-enoyl-CoA isomerase | Tetradecenoyl-CoA (n-C14:1CoA) <-> Trans-Tetradec-2-enoyl-CoA | cytosol | 5.3.3.8 | GJPKOK_00628 or GJPKOK_00912 or GJPKOK_01018 or GJPKOK_02358 | -
3-hydroxyacyl-CoA dehydratase (3-hydroxytetradecanoyl-CoA) | (S)-3-Hydroxytetradecanoyl-CoA <-> H2O + Trans-Tetradec-2-enoyl-CoA | cytosol | 4.2.1.17, 4.2.1.74 | GJPKOK_00628 or GJPKOK_00912 or GJPKOK_01018 or GJPKOK_02358 or GJPKOK_03655 | -
3-cis-2-trans-enoyl-CoA isomerase | Hexadecenoyl-CoA (n-C16:1CoA) <-> Trans-Hexadec-2-enoyl-CoA | cytosol | 5.3.3.8 | GJPKOK_00628 or GJPKOK_00912 or GJPKOK_01018 or GJPKOK_02358 | -
3-hydroxyacyl-CoA dehydratase (3-hydroxyhexadecanoyl-CoA) | (S)-3-Hydroxyhexadecanoyl-CoA <-> H2O + Trans-Hexadec-2-enoyl-CoA | cytosol | 4.2.1.17, 4.2.1.74 | GJPKOK_00628 or GJPKOK_00912 or GJPKOK_01018 or GJPKOK_02358 or GJPKOK_03655 | -
3-cis-2-trans-enoyl-CoA isomerase | Octadecenoyl-CoA (n-C18:1CoA) <-> Trans-Octadec-2-enoyl-CoA | cytosol | 5.3.3.8 | GJPKOK_00628 or GJPKOK_00912 or GJPKOK_01018 or GJPKOK_02358 | -
3-hydroxyacyl-CoA dehydratase (3-hydroxyoctadecanoyl-CoA) | (S)-3-Hydroxyoctadecanoyl-CoA <-> H2O + Trans-Octadec-2-enoyl-CoA | cytosol | 4.2.1.134, 4.2.1.17 | GJPKOK_00628 or GJPKOK_00912 or GJPKOK_01018 or GJPKOK_02358 or GJPKOK_03655 | -
3-hydroxyacyl-CoA dehydrogenase (3-hydroxyacyl-CoA dehydrogenase (3-oxovaleryl-CoA)) | 3-Ocopentanoyl-CoA + H+ + NADH <-> 3-Hydroxypentoyl-CoA + NAD+ | cytosol | - | GJPKOK_00629 or GJPKOK_00913 or GJPKOK_01088 or GJPKOK_02358 | -
3-hydroxyacyl-CoA dehydratase (3-hydroxypentanoyl-CoA) | 3-Hydroxypentoyl-CoA <-> H2O + Pent-2-enoyl-CoA | cytosol | - | GJPKOK_00628 or GJPKOK_00912 or GJPKOK_01018 or GJPKOK_02358 or GJPKOK_03655 | -
3-ketoacyl-CoA thiolase | 3-Oxododecanoyl-CoA + CoA -> Acetyl-CoA + Decanoyl-CoA (n-C10:0CoA) | cytosol | - | GJPKOK_02357 | -
Acetyl-CoA C-acetyltransferase | 2 Acetyl-CoA <-> Acetoacetyl-CoA + CoA | cytosol | 2.3.1.9 | GJPKOK_00220 or GJPKOK_00911 or GJPKOK_01268 or GJPKOK_02173 or GJPKOK_02174 or GJPKOK_02357 or GJPKOK_03643 | -
3-hydroxyacyl-CoA dehydrogenase (acetoacetyl-CoA) | Acetoacetyl-CoA + H+ + NADH <-> (S)-3-Hydroxybutanoyl-CoA + NAD+ | cytosol | 1.1.1.35 | GJPKOK_00629 or GJPKOK_00913 or GJPKOK_02358 | -
3-hydroxyacyl-CoA dehydratase (3-hydroxybutanoyl-CoA) | (S)-3-Hydroxybutanoyl-CoA <-> Crotonoyl-CoA + H2O | cytosol | 4.2.1.150, 4.2.1.17, 4.2.1.55 | GJPKOK_00628 or GJPKOK_00912 or GJPKOK_01018 or GJPKOK_02358 or GJPKOK_03655 | -
3-hydroxyacyl-CoA dehydrogenase (acetoacetyl-CoA) | (S)-3-Hydroxybutanoyl-CoA + NAD+ -> Acetoacetyl-CoA + H+ + NADH | cytosol | 1.1.1.35 | GJPKOK_00629 or GJPKOK_00913 or GJPKOK_01088 or GJPKOK_02358 | -
3-ketoacyl-CoA thiolase | Acetoacetyl-CoA + CoA -> 2 Acetyl-CoA | cytosol | 2.3.1.9 | GJPKOK_02357 | -
Acetyl-CoA C-acyltransferase (butanoyl-CoA) (r) | Acetyl-CoA + Butanoyl-CoA <-> 3-Oxohexanoyl-CoA + CoA | cytosol | 2.3.1.16, 2.3.1.9 | GJPKOK_02357 | -
3-ketoacyl-CoA thiolase | 3-Oxohexanoyl-CoA + CoA -> Acetyl-CoA + Butanoyl-CoA | cytosol | - | GJPKOK_02357 | -
Acetyl-CoA C-acyltransferase (hexanoyl-CoA) (r) | Acetyl-CoA + Hexanoyl-CoA (n-C6:0CoA) <-> 3-Oxooctanoyl-CoA + CoA | cytosol | 2.3.1.9 | GJPKOK_02357 | -
3-ketoacyl-CoA thiolase | 3-Oxooctanoyl-CoA + CoA -> Acetyl-CoA + Hexanoyl-CoA (n-C6:0CoA) | cytosol | - | GJPKOK_02357 | -
Acetyl-CoA C-acyltransferase (octanoyl-CoA) (r) | Acetyl-CoA + Octanoyl-CoA (n-C8:0CoA) <-> 3-Oxodecanoyl-CoA + CoA | cytosol | 2.3.1.16, 2.3.1.9 | GJPKOK_02357 | -
3-ketoacyl-CoA thiolase | 3-Oxodecanoyl-CoA + CoA -> Acetyl-CoA + Octanoyl-CoA (n-C8:0CoA) | cytosol | - | GJPKOK_02357 | -
Acetyl-CoA C-acyltransferase (decanoyl-CoA) (r) | Acetyl-CoA + Decanoyl-CoA (n-C10:0CoA) <-> 3-Oxododecanoyl-CoA + CoA | cytosol | 2.3.1.9 | GJPKOK_02173 or GJPKOK_02174 or GJPKOK_02357 | -
3-hydroxyacyl-CoA dehydrogenase (3-oxododecanoyl-CoA) | 3-Oxododecanoyl-CoA + H+ + NADH <-> (S)-3-Hydroxydodecanoyl-CoA + NAD+ | cytosol | 1.1.1.211, 1.1.1.35 | GJPKOK_00629 or GJPKOK_00913 or GJPKOK_02358 | -
3-hydroxyacyl-CoA dehydratase (3-hydroxydodecanoyl-CoA) | (S)-3-Hydroxydodecanoyl-CoA <-> Trans-Dodec-2-enoyl-CoA + H2O | cytosol | 4.2.1.17, 4.2.1.74 | GJPKOK_00628 or GJPKOK_00912 or GJPKOK_01018 or GJPKOK_02358 or GJPKOK_03655 | -
3-hydroxyacyl-CoA dehydrogenase (3-oxododecanoyl-CoA) | (S)-3-Hydroxydodecanoyl-CoA + NAD+ -> 3-Oxododecanoyl-CoA + H+ + NADH | cytosol | 1.1.1.211, 1.1.1.35 | GJPKOK_01088 or GJPKOK_02358 | -
Acetyl-CoA C-acyltransferase (dodecanoyl-CoA) (r) | Acetyl-CoA + Dodecanoyl-CoA (n-C12:0CoA) <-> 3-Oxotetradecanoyl-CoA + CoA | cytosol | 2.3.1.16, 2.3.1.9 | GJPKOK_02357 | -
3-hydroxyacyl-CoA dehydrogenase (3-oxotetradecanoyl-CoA) | 3-Oxotetradecanoyl-CoA + H+ + NADH <-> (S)-3-Hydroxytetradecanoyl-CoA + NAD+ | cytosol | 1.1.1.211, 1.1.1.35 | GJPKOK_00629 or GJPKOK_00913 or GJPKOK_02358 | -
3-hydroxyacyl-CoA dehydrogenase (3-oxotetradecanoyl-CoA) | (S)-3-Hydroxytetradecanoyl-CoA + NAD+ -> 3-Oxotetradecanoyl-CoA + H+ + NADH | cytosol | 1.1.1.211, 1.1.1.35 | GJPKOK_01088 or GJPKOK_02358 | -
Acetyl-CoA C-acyltransferase (tetradecanoyl-CoA) (r) | Acetyl-CoA + Tetradecanoyl-CoA (n-C14:0CoA) <-> 3-Oxohexadecanoyl-CoA + CoA | cytosol | 2.3.1.155, 2.3.1.16, 2.3.1.9 | GJPKOK_02357 | -
3-hydroxyacyl-CoA dehydrogenase (3-oxohexadecanoyl-CoA) | 3-Oxohexadecanoyl-CoA + H+ + NADH <-> (S)-3-Hydroxyhexadecanoyl-CoA + NAD+ | cytosol | 1.1.1.211, 1.1.1.35 | GJPKOK_00629 or GJPKOK_00913 or GJPKOK_02358 | -
3-hydroxyacyl-CoA dehydrogenase (3-oxohexadecanoyl-CoA) | (S)-3-Hydroxyhexadecanoyl-CoA + NAD+ -> 3-Oxohexadecanoyl-CoA + H+ + NADH | cytosol | 1.1.1.211, 1.1.1.35 | GJPKOK_01088 or GJPKOK_02358 | -
Acetyl-CoA acyltransferase (hexadecanoyl-CoA), (r) | 3-Oxooctadecanoyl-CoA + CoA <-> Acetyl-CoA + Palmitoyl-CoA (n-C16:0CoA) | cytosol | - | GJPKOK_02357 | -
Acetyl-CoA carboxylase | Acetyl-CoA + ATP + Bicarbonate -> ADP + H+ + Malonyl CoA + Phosphate | cytosol | 6.4.1.2 | GJPKOK_02685 or GJPKOK_02789 | -
Acetyl-CoA:oxalate CoA-transferase | Acetyl-CoA + Oxalate <-> Acetate + Oxalyl-CoA | cytosol | - | GJPKOK_03932 | -
Acyl-CoA dehydrogenase (octanoyl-CoA) | FAD + Octanoyl-CoA (n-C8:0CoA) <-> FADH2 + Trans-Oct-2-enoyl-CoA | cytosol | 1.3.3.6, 1.3.8.7, 1.3.8.8, 1.3.99.-, 1.3.99.3 | - | -
3-hydroxyacyl-CoA dehydratase (3-hydroxyoctanoyl-CoA) | (S)-3-Hydroxyoctanoyl-CoA <-> H2O + Trans-Oct-2-enoyl-CoA | cytosol | 4.2.1.17, 4.2.1.74 | GJPKOK_00628 or GJPKOK_00912 or GJPKOK_01018 or GJPKOK_02358 or GJPKOK_03655 | -
3-hydroxyacyl-CoA dehydrogenase (3-oxodecanoyl-CoA) | 3-Oxodecanoyl-CoA + H+ + NADH <-> (S)-3-Hydroxydecanoyl-CoA + NAD+ | cytosol | 1.1.1.211, 1.1.1.35 | GJPKOK_00629 or GJPKOK_00913 or GJPKOK_02358 | -
3-hydroxyacyl-CoA dehydratase (3-hydroxydecanoyl-CoA) | (S)-3-Hydroxydecanoyl-CoA <-> Trans-Dec-2-enoyl-CoA + H2O | cytosol | 4.2.1.17, 4.2.1.74 | GJPKOK_00628 or GJPKOK_00912 or GJPKOK_01018 or GJPKOK_02358 or GJPKOK_03655 | -
3-hydroxyacyl-CoA dehydrogenase (3-oxodecanoyl-CoA) | (S)-3-Hydroxydecanoyl-CoA + NAD+ -> 3-Oxodecanoyl-CoA + H+ + NADH | cytosol | 1.1.1.211, 1.1.1.35 | GJPKOK_01088 or GJPKOK_02358 | -
3-hydroxyacyl-CoA dehydrogenase (3-oxooctanoyl-CoA) | 3-Oxooctanoyl-CoA + H+ + NADH <-> (S)-3-Hydroxyoctanoyl-CoA + NAD+ | cytosol | 1.1.1.211, 1.1.1.35 | GJPKOK_00629 or GJPKOK_00913 or GJPKOK_02358 | -
3-hydroxyacyl-CoA dehydrogenase (3-oxooctanoyl-CoA) | (S)-3-Hydroxyoctanoyl-CoA + NAD+ -> 3-Oxooctanoyl-CoA + H+ + NADH | cytosol | 1.1.1.211, 1.1.1.35 | GJPKOK_01088 or GJPKOK_02358 | -
3-hydroxyacyl-CoA dehydrogenase (3-oxohexanoyl-CoA) | 3-Oxohexanoyl-CoA + H+ + NADH <-> (S)-3-Hydroxyhexanoyl-CoA + NAD+ | cytosol | 1.1.1.211, 1.1.1.35 | GJPKOK_00629 or GJPKOK_00913 or GJPKOK_02358 | -
3-hydroxyacyl-CoA dehydratase (3-hydroxyhexanoyl-CoA) | (S)-3-Hydroxyhexanoyl-CoA <-> H2O + Trans-Hex-2-enoyl-CoA | cytosol | 4.2.1.17, 4.2.1.74 | GJPKOK_00628 or GJPKOK_00912 or GJPKOK_01018 or GJPKOK_02358 or GJPKOK_03655 | -
3-hydroxyacyl-CoA dehydrogenase (3-oxohexanoyl-CoA) | (S)-3-Hydroxyhexanoyl-CoA + NAD+ -> 3-Oxohexanoyl-CoA + H+ + NADH | cytosol | 1.1.1.211, 1.1.1.35 | GJPKOK_01088 or GJPKOK_02358 | -
3-hydroxyacyl-CoA dehydrogenase (3-oxooctadecanoyl-CoA), peroxisomal | 3-Oxooctadecanoyl-CoA + H+ + NADH <-> (S)-3-Hydroxyoctadecanoyl-CoA + NAD+ | cytosol | 1.1.1.35 | GJPKOK_00629 or GJPKOK_00913 or GJPKOK_02358 | -
3-hydroxyacyl-CoA dehydrogenase (3-oxooctadecanoyl-CoA) | (S)-3-Hydroxyoctadecanoyl-CoA + NAD+ -> 3-Oxooctadecanoyl-CoA + H+ + NADH | cytosol | 1.1.1.35 | GJPKOK_02358 or GJPKOK_03655 | -

Genes: GJPKOK_02357, GJPKOK_00220, GJPKOK_00911, GJPKOK_01268, GJPKOK_02173, GJPKOK_02174, GJPKOK_03643, GJPKOK_02685, GJPKOK_02789, GJPKOK_03932, GJPKOK_00628, GJPKOK_00912, GJPKOK_01018, GJPKOK_02358, GJPKOK_03655, GJPKOK_00629, GJPKOK_00913, GJPKOK_01088

Subsystem: Membrane Lipid Metabolism